Path2Models BMID000000142634: Thiamine metabolism
Organism: Lactobacillus johnsonii DPC 6026
7 reactions and 6 genes.
The model assigns no subsystems; reactions are grouped by the KEGG pathway of their KEGG reaction, so a group may be only a fragment of its pathway. Arrows are two-way because the pipeline did not curate directions.

1. ATP:thiamine-diphosphate phosphotransferase, EC 2.7.4.15, 2.7.6.2
   Thiamin triphosphate + ADP ⇌ ATP + Thiamine diphosphate  (intracellular)
   Genes: LJP_0686

2. ATP:thiamine diphosphotransferase, EC 2.7.6.2
   H(+) + AMP + Thiamine diphosphate ⇌ ATP + Thiamine  (intracellular)
   Genes: LJP_0686

3. Thiamin-triphosphate phosphohydrolase, EC 3.6.1.28
   Thiamin triphosphate + H2O ⇌ H(+) + Thiamine diphosphate + phosphate  (intracellular)
   Genes: LJP_0686

4. L-cysteine:[ThiI] sulfurtransferase, EC 2.8.1.7
   L-cysteine zwitterion + [Enzyme]-cysteine ⇌ L-alanine zwitterion + [Enzyme]-S-sulfanylcysteine  (intracellular)
   Genes: LJP_1017c or LJP_1170c or LJP_1201c

5. R07461
   [Enzyme]-S-sulfanylcysteine + C15813 ⇌ C15814  (intracellular)
   Genes: LJP_1200c

6. ATP:4-amino-2-methyl-5-phosphomethylpyrimidine phosphotransferase, EC 2.7.4.7
   2-Methyl-4-amino-5-hydroxymethylpyrimidine diphosphate + ADP ⇌ ATP + 4-amino-2-methyl-5-phosphonatomethylpyrimidine(2-)  (intracellular)
   Genes: LJP_1698

7. ATP:4-amino-5-hydroxymethyl-2-methylpyrimidine 5-phosphotransferase, EC 2.7.1.49
   H(+) + ADP + 4-amino-2-methyl-5-phosphonatomethylpyrimidine(2-) ⇌ ATP + 4-amino-5-hydroxymethyl-2-methylpyrimidine  (intracellular)
   Genes: LJP_1698

Genes: LJP_0686, LJP_1200c, LJP_1017c, LJP_1170c, LJP_1201c, LJP_1698